# Cardiolipin Biosynthesis CL(11:0/i-17:0/19:0/a-25:0) (SMP0188438)

Organism: Homo sapiens
Category: Metabolite Pathway / Metabolic

## Description
Cardiolipin (CL) is an important component of the inner mitochondrial membrane where it constitutes about 20% of the total lipid composition. It is essential for the optimal function of numerous enzymes that are involved in mitochondrial energy metabolism (Wikipedia). Cardiolipin biosynthesis occurs mainly in the mitochondria, but there also exists an alternative synthesis route for CDP-diacylglycerol that takes place in the endoplasmic reticulum. This second route may supplement this pathway. All membrane-localized enzymes are coloured dark green in the image. First, dihydroxyacetone phosphate (or glycerone phosphate) from glycolysis is used by the cytosolic enzyme glycerol-3-phosphate dehydrogenase [NAD(+)] to synthesize sn-glycerol 3-phosphate. Second, the mitochondrial outer membrane enzyme glycerol-3-phosphate acyltransferase esterifies an acyl-group to the sn-1 position of sn-glycerol 3-phosphate to form 1-acyl-sn-glycerol 3-phosphate (lysophosphatidic acid or LPA). Third, the enzyme 1-acyl-sn-glycerol-3-phosphate acyltransferase converts LPA into phosphatidic acid (PA or 1,2-diacyl-sn-glycerol 3-phosphate) by esterifying an acyl-group to the sn-2 position of the glycerol backbone. PA is then transferred to the inner mitochondrial membrane to continue cardiolipin synthesis. Fourth, magnesium-dependent phosphatidate cytidylyltransferase catalyzes the conversion of PA into CDP-diacylglycerol. Fifth, CDP-diacylglycerol--glycerol-3-phosphate 3-phosphatidyltransferase synthesizes phosphatidylglycerophosphate (PGP). Sixth, phosphatidylglycerophosphatase and protein-tyrosine phosphatase dephosphorylates PGP to form phosphatidylglycerol (PG). Last, cardiolipin synthase catalyzes the synthesis of cardiolipin by transferring a phosphatidyl group from a second CDP-diacylglycerol to PG. It requires a divalent metal cation cofactor.

## References
PMID 16678169, PMID 21173190, PMID 22409430, PMID 16460752, PMID 24549054, PMID 7772607, PMID 14702039, PMID 17974005